Streptomycin biosynthesis in Bacteroides thetaiotaomicron
Subsystem of Bacteroides_thetaiotaomicron_VPI-5482_SEED_model (mikacashman/CallingApp), a genome-scale metabolic model of Bacteroides thetaiotaomicron. It holds 6 reactions and 21 genes.
The model file names no subsystems; reactions are grouped by the subsystem or pathway that their identifiers have in BiGG, VMH, KEGG or MetaCyc, so a group may be only a fragment of its pathway.

reaction | equation | compartment | EC | gene rule | PMID
rxn01675_c0: dTTP:alpha-D-glucose-1-phosphate thymidylyltransferase | TTP + Glucose-1-phosphate ⇌ dTDPglucose + PPi | cytosol_0 | 2.7.7.24 | kb|g.436.peg.1104 or kb|g.436.peg.4407 | -
rxn01997_c0: dTDPglucose 4,6-hydro-lyase | dTDPglucose → dTDP-4-oxo-6-deoxy-D-glucose + H2O | cytosol_0 | 4.2.1.46 | kb|g.436.peg.2781 or kb|g.436.peg.1468 or kb|g.436.peg.274 or kb|g.436.peg.4175 or kb|g.436.peg.978 | -
rxn02000_c0: dTDP-4-dehydro-6-deoxy-D-glucose 3,5-epimerase | dTDP-4-oxo-6-deoxy-D-glucose ⇌ dTDP-4-oxo-L-rhamnose | cytosol_0 | 5.1.3.13 | kb|g.436.peg.357 or kb|g.436.peg.4027 or kb|g.436.peg.176 or kb|g.436.peg.3987 | -
rxn02003_c0: dTDP-6-deoxy-L-mannose:NADP+ 4-oxidoreductase | NADP + dTDP-rhamnose ⇌ dTDP-4-oxo-L-rhamnose + H+ + NADPH | cytosol_0 | 1.1.1.133 | kb|g.436.peg.4151 or kb|g.436.peg.4630 or kb|g.436.peg.291 | -
rxn00879_c0: myo-Inositol:NAD+ 2-oxidoreductase | L-Inositol + NAD ⇌ H+ + 2-Inosose + NADH | cytosol_0 | 1.1.1.18 | kb|g.436.peg.3606 or kb|g.436.peg.1613 or kb|g.436.peg.1177 or kb|g.436.peg.2782 or kb|g.436.peg.3503 | -
rxn00216_c0: ATP:D-glucose 6-phosphotransferase | D-Glucose + ATP ⇌ D-glucose-6-phosphate + ADP | cytosol_0 | 2.7.1.1, 2.7.1.2 | kb|g.436.peg.4719 or kb|g.436.peg.1501 | -